One subsystem of . (ModelSEED/MicrobiomeNotebooks), a genome-scale metabolic model of an organism or community that the file does not name: 14 reactions and 10 genes.
The model file names no subsystems; reactions are grouped by the subsystem or pathway that their identifiers have in BiGG, VMH, KEGG or MetaCyc, so a group may be only a fragment of its pathway.

reaction | equation | compartment | EC | gene rule | PMID
(R)-2,3-Dihydroxy-3-methylpentanoate:NADP+ oxidoreductase (isomerizing) | NADP + 2,3-Dihydroxy-3-methylvalerate <-> NADPH + H+ + (R)-3-Hydroxy-3-methyl-2-oxopentanoate | cytosol | 1.1.1.86 | OHCFJE_01980 or OHCFJE_13655 | -
(S)-2-Aceto-2-hydroxybutanoate:NADP+ oxidoreductase (isomerizing) | 2-Aceto-2-hydroxybutanoate <-> (R)-3-Hydroxy-3-methyl-2-oxopentanoate | cytosol | 1.1.1.86, 5.4.99.3 | OHCFJE_01980 or OHCFJE_13655 | -
3-Isopropylmalate hydro-lyase | 3-Isopropylmalate <-> H2O + 2-Isopropylmaleate | cytosol | 4.2.1.33 | OHCFJE_11135 and OHCFJE_11140 | -
2-Isopropylmalate hydro-lyase | 2-Isopropylmalate <-> H2O + 2-Isopropylmaleate | cytosol | 4.2.1.33 | OHCFJE_11140 or OHCFJE_11135 | -
3-Isopropylmalate:NAD+ oxidoreductase | NAD + 3-Isopropylmalate <-> NADH + H+ + 2-isopropyl-3-oxosuccinate | cytosol | 1.1.1.85 | OHCFJE_11150 | -
2-Oxo-4-methyl-3-carboxypentanoate decarboxylation | H+ + 2-isopropyl-3-oxosuccinate -> CO2 + 4MOP | cytosol | - | - | -
(R)-2,3-Dihydroxy-3-methylpentanoate hydro-lyase | 2,3-Dihydroxy-3-methylvalerate -> H2O + 3MOP | cytosol | 4.2.1.9 | OHCFJE_13635 | -
(2R,3S)-3-methylmalate:NAD+ oxidoreductase | NADH + CO2 + 2-Oxobutyrate <-> NAD + D-erythro-3-Methylmalate | cytosol | 1.1.1.85 | OHCFJE_11150 | -
(R)-2,3-Dihydroxy-3-methylbutanoate:NADP+ oxidoreductase (isomerizing) | NADP + 2,3-Dihydroxy-isovalerate <-> NADPH + H+ + 2-Oxo-3-hydroxyisovalerate | cytosol | 1.1.1.86 | OHCFJE_01980 or OHCFJE_13655 or OHCFJE_13655 | -
rxn05109 | H2O + Pyruvate + Acetyl-CoA -> CoA + H+ + D-Citramalate | cytosol | 2.3.1.182 | OHCFJE_11145 | -
pyruvate:2-oxobutanoate acetaldehydetransferase (decarboxylating) | Pyruvate + H+ + 2-Oxobutyrate -> CO2 + 2-Aceto-2-hydroxybutanoate | cytosol | 2.2.1.6 | OHCFJE_13645 and OHCFJE_13640 | -
pyruvate:pyruvate acetaldehydetransferase (decarboxylating) | 2 Pyruvate + H+ -> CO2 + (2S)-2-hydroxy-2-methyl-3-oxobutanoate | cytosol | 2.2.1.6, 4.1.3.18 | OHCFJE_13645 and OHCFJE_13640 | -
(R)-2,3-Dihydroxy-3-methylbutanoate hydro-lyase | (2R)-2,3-dihydroxy-3-methylbutanoate -> H2O + 3-Methyl-2-oxobutanoate | cytosol | 4.2.1.9 | OHCFJE_13635 | -
acetyl-CoA:3-methyl-2-oxobutanoate C-acetyltransferase (thioester-hydrolysing, carboxymethyl-forming) | H2O + Acetyl-CoA + 3-Methyl-2-oxobutanoate -> CoA + H+ + 2-Isopropylmalate | cytosol | 2.3.3.13, 4.1.3.12 | OHCFJE_11130 or OHCFJE_11145 | -

Subsystem: Valine, leucine and isoleucine biosynthesis